# Ascorbate and aldarate metabolism - Candidatus Arthromitus sp. SFB-mouse-NL
KEGG pathway aso00053
Organism: Candidatus Arthromitus sp. SFB-mouse-NL (Prokaryotes > Bacteria > Clostridia > Neoarthromitus)
Genes are placed on KEGG's reference pathway by orthology. The organism may not use every step.
Class: Metabolism > Carbohydrate metabolism

Ascorbate degradation, ascorbate => D-xylulose-5P (module M00550, partly present)
(1) Ascorbate => L-Ascorbate 6-phosphate. Protein N(pi)-phospho-L-histidine + Ascorbate <=> Protein histidine + L-Ascorbate 6-phosphate (R07671, EC 2.7.1.194). Catalysed by ascorbate PTS system EIIA or EIIAB component: SFBmNL_00757, SFBmNL_01080; ascorbate PTS system EIIB component: SFBmNL_00759, SFBmNL_01078; ascorbate PTS system EIIC component: SFBmNL_00758, SFBmNL_01079.
(2) L-Ascorbate 6-phosphate => 3-Dehydro-L-gulonate 6-phosphate. L-Ascorbate 6-phosphate + H2O <=> 3-Dehydro-L-gulonate 6-phosphate (R07677, EC 3.1.1.-). Catalysed by L-ascorbate 6-phosphate lactonase: ulaG (SFBmNL_01081).
(3) 3-Dehydro-L-gulonate 6-phosphate => L-Xylulose 5-phosphate. Reaction R07125. No gene is listed for this step.
(4) L-Xylulose 5-phosphate => L-Ribulose 5-phosphate. L-Ribulose 5-phosphate <=> L-Xylulose 5-phosphate (R03244, EC 5.1.3.22). Catalysed by L-ribulose-5-phosphate 3-epimerase: sgbU (SFBmNL_01075).
(5) L-Ribulose 5-phosphate <=> D-Xylulose 5-phosphate (R05850, EC 5.1.3.4). Catalysed by L-ribulose-5-phosphate 4-epimerase: araD (SFBmNL_01076).

Further reactions
* D-Glucuronolactone <=> D-Glucarate. D-Glucuronolactone + NAD+ + 2 H2O <=> D-Glucarate + NADH + H+ (R02957, EC 1.2.1.3). Catalysed by aldehyde dehydrogenase (NAD+): SFBmNL_00237.
* 2,5-Dioxopentanoate <=> 2-Oxoglutarate. 2,5-Dioxopentanoate + NADP+ + H2O <=> 2-Oxoglutarate + NADPH + H+ (R00264, EC 1.2.1.3). Catalysed by aldehyde dehydrogenase (NAD+): SFBmNL_00237.
